One subsystem of bin17.mdl (vicru93/Community-scale-metabolic-modelling-in-AD), a genome-scale metabolic model of an organism or community that the file does not name: 14 reactions and 7 genes.
The model file names no subsystems; reactions are grouped by the subsystem or pathway that their identifiers have in BiGG, VMH, KEGG or MetaCyc, so a group may be only a fragment of its pathway.

1. 4-imidazolone-5-propanoate amidohydrolase, EC 3.5.2.7
   H2O + H+ + 4-Imidazolone-5-propanoate → N-Formimino-L-glutamate  (cytosol)
   Genes: bin17.fa_assembly.RAST.CDS.420 and bin17.fa_assembly.RAST.CDS.420_mRNA
   Rhea 23661, 23663; KEGG R02288; MetaNetX MNXR137949

2. 5-Formiminotetrahydrofolate:L-glutamate N-formiminotransferase, EC 2.1.2.5
   L-Glutamate + 5-Formiminotetrahydrofolate ⇌ Tetrahydrofolate + N-Formimino-L-glutamate  (cytosol)
   Genes: bin17.fa_assembly.RAST.CDS.419 or bin17.fa_assembly.RAST.CDS.419
   Rhea 15100; KEGG R02287; MetaNetX MNXR139093

3. 4,5-Dihydro-4-oxo-5-imidazolepropanoate hydro-lyase, EC 4.2.1.49
   H+ + 4-Imidazolone-5-propanoate ⇌ H2O + Urocanate  (cytosol)
   Genes: bin17.fa_assembly.RAST.CDS.418_mRNA and bin17.fa_assembly.RAST.CDS.418
   Rhea 13104, 13103; KEGG R02914; MetaNetX MNXR105150

4. 1-(5-phospho-D-ribosyl)-ATP:diphosphate phospho-alpha-D-ribosyl-transferase, EC 2.4.2.17
   ATP + PRPP → Phosphoribosyl-ATP + PPi + H+  (cytosol)
   Rhea 18476; KEGG R01071; MetaNetX MNXR139023, MNXR96132

5. Phosphoribosyl-ATP pyrophosphohydrolase, EC 3.6.1.31
   H2O + Phosphoribosyl-ATP → PPi + 2 H+ + Phosphoribosyl-AMP  (cytosol)
   Rhea 22831, 22829; KEGG R04035; MetaNetX MNXR139237, MNXR103155

6. 1-(5-phospho-D-ribosyl)-AMP 1,6-hydrolase, EC 3.5.4.19
   Phosphoribosyl-AMP + H2O → phosphoribosylformiminoaicar-phosphate  (cytosol)
   Rhea 20052, 20050; KEGG R04037; MetaNetX MNXR103154

7. N-(5'-Phospho-D-ribosylformimino)-5-amino-1- (5''-phospho-D-ribosyl)-4-imidazolecarboxamide ketol-isomerase, EC 5.3.1.16
   H+ + phosphoribosylformiminoaicar-phosphate → phosphoribulosylformimino-AICAR-phosphate  (cytosol)
   Rhea 15472, 15470; KEGG R04640; MetaNetX MNXR103169

8. Imidazole-glycerol-3-phosphate synthase, EC 2.4.2.-, 4.1.3.-, 4.3.2.10
   L-Glutamine + phosphoribulosylformimino-AICAR-phosphate → D-erythro-imidazol-glycerol-phosphate + L-Glutamate + 2 H+ + AICAR  (cytosol)
   Rhea 24796, 24795; KEGG R04558; MetaNetX MNXR100811

9. 5-Amino-2-oxopentanoate:2-oxoglutarate aminotransferase, EC 2.6.1.9
   imidazole acetol-phosphate + L-Glutamate → L-histidinol-phosphate + 2-Oxoglutarate  (cytosol)
   Rhea 23747; KEGG R03243; MetaNetX MNXR95852

10. L-Histidinol-phosphate phosphohydrolase, EC 3.1.3.15
   H2O + L-histidinol-phosphate → L-Histidinol + Phosphate  (cytosol)
   Rhea 14466, 14468; KEGG R03013; MetaNetX MNXR100642

11. L-Histidinol:NAD+ oxidoreductase, EC 1.1.1.23
   NAD + L-Histidinol → L-Histidinal + NADH + H+  (cytosol)
   Rhea 33802, 33800; KEGG R03012; MetaNetX MNXR107887

12. L-Histidinal:NAD+ oxidoreductase, EC 1.1.1.23
   H2O + NAD + L-Histidinal → NADH + 2 H+ + L-Histidine  (cytosol)
   Rhea 33806, 33804; KEGG R01163; MetaNetX MNXR106847

13. L-histidine ammonia-lyase (urocanate-forming), EC 4.3.1.3
   L-Histidine → NH3 + Urocanate  (cytosol)
   Genes: bin17.fa_assembly.RAST.CDS.401_mRNA and bin17.fa_assembly.RAST.CDS.401
   Rhea 21233, 21235; KEGG R01168; MetaNetX MNXR100639

14. D-erythro-1-(Imidazol-4-yl)glycerol 3-phosphate hydro-lyase, EC 4.2.1.19
   D-erythro-imidazol-glycerol-phosphate → H2O + imidazole acetol-phosphate  (cytosol)
   Rhea 11043, 11041; KEGG R03457; MetaNetX MNXR100813

Subsystem: Histidine metabolism